One subsystem of 1338 (emmaatlls/git_repository_emma), a genome-scale metabolic model of an organism or community that the file does not name: 15 reactions and 10 genes.
The model file names no subsystems; reactions are grouped by the subsystem or pathway that their identifiers have in BiGG, VMH, KEGG or MetaCyc, so a group may be only a fragment of its pathway.

reaction | equation | compartment | EC | gene rule | PMID
Murein polymerizing transglycosylase | 2 Undecaprenyl-diphospho-N-acetylmuramoyl-(N-acetylglucosamine)-L-ala-D-glu-meso-2,6-diaminopimeloyl-D-ala-D-ala [cytosol] → 2 H+ [cytosol] + Two linked disacharide pentapeptide murein units (uncrosslinked, middle of chain) [periplasm] + 2 Undecaprenyl diphosphate [cytosol] | several | - | JHFHOD_03427 or JHFHOD_03455 or JHFHOD_03985 or JHFHOD_03989 or JHFHOD_04361 or (JHFHOD_02987 and JHFHOD_03427) or (JHFHOD_02987 and JHFHOD_03985) or (JHFHOD_03427 and JHFHOD_03455) or (JHFHOD_03455 and JHFHOD_03985) | -
Murein crosslinking transpeptidase 1A:(A2pm->D-ala) (periplasm) | Two linked disacharide pentapeptide murein units (uncrosslinked, middle of chain) → D-Alanine + Two disacharide linked murein units, pentapeptide crosslinked tetrapeptide (A2pm->D-ala) (middle of chain) | periplasm | - | JHFHOD_03426 | -
Murein D,D-carboxypeptidase (murein5px4p) (periplasm) | H2O + Two disacharide linked murein units, pentapeptide crosslinked tetrapeptide (A2pm->D-ala) (middle of chain) → D-Alanine + Two disacharide linked murein units, tetrapeptide corsslinked tetrapeptide (A2pm->D-ala) (middle of chain) | periplasm | 3.4.16.4 | JHFHOD_02880 or JHFHOD_05670 | -
Murein L,D-carboxypeptidase (murein5px4p) (periplasm) | H2O + Two disacharide linked murein units, pentapeptide crosslinked tetrapeptide (A2pm->D-ala) (middle of chain) → D-Alanyl-D-alanine + Two disacharide linked murein units, tripeptide crosslinked tetrapeptide (A2pm->D-ala) (middle of chain) | periplasm | 3.4.17.13 | JHFHOD_02785 | -
Murein crosslinking transpeptidase 1B:(A2pm->A2pm) (periplasm) | Two linked disacharide pentapeptide murein units (uncrosslinked, middle of chain) → D-Alanyl-D-alanine + Two disacharide linked murein units, pentapeptide corsslinked tripeptide (A2pm->A2pm) (middle of chain) | periplasm | - | JHFHOD_02785 or JHFHOD_03426 | -
Murein L,D-carboxypeptidase (murein5px3p) (periplasm) | H2O + Two disacharide linked murein units, pentapeptide corsslinked tripeptide (A2pm->A2pm) (middle of chain) → D-Alanyl-D-alanine + Two disacharide linked murein units, tripeptide crosslinked tripeptide (A2pm->A2pm) (middle of chain) | periplasm | 3.4.17.13 | JHFHOD_02785 | -
Murein D,D-carboxypeptidase (murein5p5p) (periplasm) | H2O + Two linked disacharide pentapeptide murein units (uncrosslinked, middle of chain) → D-Alanine + Two linked disacharide pentapeptide and tetrapeptide murein units (uncrosslinked, middle of chain) | periplasm | 3.4.16.4 | JHFHOD_02880 or JHFHOD_05670 | -
Murein D,D-carboxypeptidase (murein5p4p) (periplasm) | H2O + Two linked disacharide pentapeptide and tetrapeptide murein units (uncrosslinked, middle of chain) → D-Alanine + Two linked disacharide tetrapeptide murein units (uncrosslinked, middle of chain) | periplasm | 3.4.16.4 | JHFHOD_02880 or JHFHOD_05670 | -
Murein L,D-carboxypeptidase (murein4p4p) (periplasm) | H2O + Two linked disacharide tetrapeptide murein units (uncrosslinked, middle of chain) → D-Alanine + Two linked disacharide tetrapeptide and tripeptide murein units (uncrosslinked, middle of chain) | periplasm | 3.4.17.13 | JHFHOD_02785 | -
Murein L,D-carboxypeptidase (murein4p3p) (periplasm) | H2O + Two linked disacharide tetrapeptide and tripeptide murein units (uncrosslinked, middle of chain) → D-Alanine + Two linked disacharide tripeptide murein units (uncrosslinked, middle of chain) | periplasm | 3.4.17.13 | JHFHOD_02785 | -
Murein L,D-carboxypeptidase (murein5p5p) (periplasm) | H2O + Two linked disacharide pentapeptide murein units (uncrosslinked, middle of chain) → D-Alanyl-D-alanine + Two linked disacharide pentapeptide and tripeptide murein units (uncrosslinked, middle of chain) | periplasm | 3.4.17.13 | JHFHOD_02785 | -
Murein D,D-carboxypeptidase (murein5p3p) (periplasm) | H2O + Two linked disacharide pentapeptide and tripeptide murein units (uncrosslinked, middle of chain) → D-Alanine + Two linked disacharide tetrapeptide and tripeptide murein units (uncrosslinked, middle of chain) | periplasm | 3.4.16.4 | JHFHOD_02880 or JHFHOD_05670 | -
Murein polymerizing transglycosylase 2 (three linked units) | Two linked disacharide pentapeptide murein units (uncrosslinked, middle of chain) [periplasm] + Undecaprenyl-diphospho-N-acetylmuramoyl-(N-acetylglucosamine)-L-ala-D-glu-meso-2,6-diaminopimeloyl-D-ala-D-ala [cytosol] → H+ [cytosol] + Three linked disacharide pentapeptide murein units (uncrosslinked, middle of chain) [periplasm] + Undecaprenyl diphosphate [cytosol] | several | - | JHFHOD_03427 or JHFHOD_03455 or JHFHOD_03985 or (JHFHOD_02987 and JHFHOD_03427) or (JHFHOD_02987 and JHFHOD_03985) or (JHFHOD_03427 and JHFHOD_03455) or (JHFHOD_03455 and JHFHOD_03985) | -
Murein crosslinking transpeptidase 1A:(A2pm->D-ala) (periplasm) | Three linked disacharide pentapeptide murein units (uncrosslinked, middle of chain) → 2 D-Alanine + Three disacharide linked murein units (pentapeptide crosslinked tetrapeptide (A2pm->D-ala) tetrapeptide corsslinked tetrapeptide (A2pm->D-ala)) (middle of chain) | periplasm | - | JHFHOD_03426 | -
Murein D,D-carboxypeptidase (murein5px4px4p) (periplasm) | H2O + Three disacharide linked murein units (pentapeptide crosslinked tetrapeptide (A2pm->D-ala) tetrapeptide corsslinked tetrapeptide (A2pm->D-ala)) (middle of chain) → D-Alanine + Three disacharide linked murein units (tetrapeptide crosslinked tetrapeptide (A2pm->D-ala) & tetrapeptide corsslinked tetrapeptide (A2pm->D-ala)) (middle of chain) | periplasm | 3.4.16.4 | JHFHOD_02880 or JHFHOD_05670 | -

Genes: JHFHOD_03426, JHFHOD_02785, JHFHOD_02880, JHFHOD_05670, JHFHOD_03427, JHFHOD_03455, JHFHOD_03985, JHFHOD_03989, JHFHOD_04361, JHFHOD_02987

Subsystem: Murein Biosynthesis